Cardiolipin Biosynthesis CL(18:2(9Z,12Z)/18:2(9Z,12Z)/18:2(9Z,12Z)/16:1(9Z)) (SMP0094872, PW095893)

Organism: Rattus norvegicus
Category: Metabolic

Summary:
Cardiolipin (CL) is an important component of the inner mitochondrial membrane where it constitutes about 20% of the total lipid composition. It is essential for the optimal function of numerous enzymes that are involved in mitochondrial energy metabolism (Wikipedia). Cardiolipin biosynthesis occurs mainly in the mitochondria, but there also exists an alternative synthesis route for CDP-diacylglycerol that takes place in the endoplasmic reticulum. This second route may supplement this pathway. All membrane-localized enzymes are coloured dark green in the image. First, dihydroxyacetone phosphate (or glycerone phosphate) from glycolysis is used by the cytosolic enzyme glycerol-3-phosphate dehydrogenase [NAD(+)] to synthesize sn-glycerol 3-phosphate. Second, the mitochondrial outer membrane enzyme glycerol-3-phosphate acyltransferase esterifies an acyl-group to the sn-1 position of sn-glycerol 3-phosphate to form 1-acyl-sn-glycerol 3-phosphate (lysophosphatidic acid or LPA). Third, the enzyme 1-acyl-sn-glycerol-3-phosphate acyltransferase converts LPA into phosphatidic acid (PA or 1,2-diacyl-sn-glycerol 3-phosphate) by esterifying an acyl-group to the sn-2 position of the glycerol backbone. PA is then transferred to the inner mitochondrial membrane to continue cardiolipin synthesis. Fourth, magnesium-dependent phosphatidate cytidylyltransferase catalyzes the conversion of PA into CDP-diacylglycerol. Fifth, CDP-diacylglycerol--glycerol-3-phosphate 3-phosphatidyltransferase synthesizes phosphatidylglycerophosphate (PGP). Sixth, phosphatidylglycerophosphatase and protein-tyrosine phosphatase dephosphorylates PGP to form phosphatidylglycerol (PG). Last, cardiolipin synthase catalyzes the synthesis of cardiolipin by transferring a phosphatidyl group from a second CDP-diacylglycerol to PG. It requires a divalent metal cation cofactor.

Reactions and transport:
1. NADH + Dihydroxyacetone phosphate + Hydrogen Ion => NAD + Glycerol 3-phosphate; catalyst: Glycerol-3-phosphate dehydrogenase [NAD(+)], cytoplasmic (Gpd1l)
2. Linoleoyl-CoA + Glycerol 3-phosphate => Coenzyme A + LPA(18:2(9Z,12Z)/0:0); catalyst: Glycerol-3-phosphate acyltransferase 2, mitochondrial (Gpat2)
3. Linoleoyl-CoA + LPA(18:2(9Z,12Z)/0:0) => Coenzyme A + PA(18:2(9Z,12Z)/18:2(9Z,12Z)); catalyst: 1-acylglycerol-3-phosphate O-acyltransferase 1
4. Transport: PA(18:2(9Z,12Z)/18:2(9Z,12Z)) [Mitochondrial Outer Membrane] => PA(18:2(9Z,12Z)/18:2(9Z,12Z)) [Mitochondrial Inner Membrane]
5. Cytidine triphosphate + PA(18:2(9Z,12Z)/18:2(9Z,12Z)) => CDP-DG(18:2(9Z,12Z)/18:2(9Z,12Z)) + Pyrophosphate; catalyst: Phosphatidate cytidylyltransferase (Cds2); EC 2.7.7.41
6. CDP-DG(18:2(9Z,12Z)/18:2(9Z,12Z)) + Glycerol 3-phosphate => Cytidine monophosphate + PGP(18:2(9Z,12Z)/18:2(9Z,12Z)); catalyst: CDP-diacylglycerol--glycerol-3-phosphate 3-phosphatidyltransferase (Pgs1); EC 2.7.8.5
7. Water + PGP(18:2(9Z,12Z)/18:2(9Z,12Z)) => Phosphate + PG(18:2(9Z,12Z)/18:2(9Z,12Z)); catalyst: Phosphatidylglycerophosphatase and protein-tyrosine phosphatase 1 (Ptpmt1)
8. CDP-DG(18:2(9Z,12Z)/16:1(9Z)) + PG(18:2(9Z,12Z)/18:2(9Z,12Z)) => Cytidine monophosphate + CL(18:2(9Z,12Z)/18:2(9Z,12Z)/18:2(9Z,12Z)/16:1(9Z)); catalyst: Cardiolipin synthase (CMP-forming) (Crls1)

Linked pathways:
Glycolysis via Dihydroxyacetone phosphate

Proteins:
Phosphatidate cytidylyltransferase (Cds2, G3V8W2); Phosphatidylglycerophosphatase and protein-tyrosine phosphatase 1 (Ptpmt1, G3V7B6); CDP-diacylglycerol--glycerol-3-phosphate 3-phosphatidyltransferase (Pgs1, D4A5W8); Cardiolipin synthase (CMP-forming) (Crls1, Q5U2V5); Glycerol-3-phosphate dehydrogenase [NAD(+)] (Gpd1l, D3ZAP9); Glycerol-3-phosphate acyltransferase 2, mitochondrial (Gpat2, D3ZI76); 1-acylglycerol-3-phosphate O-acyltransferase 1

Metabolites:
CDP-DG(18:2(9Z,12Z)/16:1(9Z)); CDP-DG(18:2(9Z,12Z)/18:2(9Z,12Z)); CL(18:2(9Z,12Z)/18:2(9Z,12Z)/18:2(9Z,12Z)/16:1(9Z)); Coenzyme A; Cytidine monophosphate; Cytidine triphosphate; Dihydroxyacetone phosphate; Glycerol 3-phosphate; Hydrogen Ion; LPA(18:2(9Z,12Z)/0:0); Linoleoyl-CoA; NAD; NADH; PA(18:2(9Z,12Z)/18:2(9Z,12Z)); PG(18:2(9Z,12Z)/18:2(9Z,12Z)); PGP(18:2(9Z,12Z)/18:2(9Z,12Z)); Phosphate; Pyrophosphate; Water